Generated by homology with MetaCyc database (JunGeng/Microbiota-D3): L-arginine biosynthesis II (acetyl cycle)
Organism: Edwardsiella tarda
8 reactions and 8 genes.

1. acetylornithine aminotransferase;acetylornithine transaminase;N-acetylornithine aminotransferase (ACETYLORNTRANSAM-RXN), EC 2.6.1.11
   2-oxoglutarate + N-acetyl-L-ornithine <-> N-acetyl-L-glutamate 5-semialdehyde + L-glutamate  (system)
   Genes: WP_005297491.1

2. N-acetyl-gamma-glutamyl-phosphate reductase;N-acetylglutamylphosphate reductase (N-ACETYLGLUTPREDUCT-RXN), EC 1.2.1.38
   N-acetyl-L-glutamate 5-semialdehyde + NADP+ + phosphate <-> N-acetylglutamyl-phosphate + NADPH + H+  (system)
   Genes: WP_005280607.1

3. acetylglutamate kinase (ACETYLGLUTKIN-RXN), EC 2.7.2.8
   N-acetyl-L-glutamate + ATP <-> ADP + N-acetylglutamyl-phosphate  (system)
   Genes: argB [WP_005280610.1]

4. acetylglutamate synthase;N-acetylglutamate synthase;L-glutamate N-acetyltransferase (N-ACETYLTRANSFER-RXN), EC 2.3.1.1
   acetyl-CoA + L-glutamate <-> N-acetyl-L-glutamate + coenzyme A + H+  (system)
   Genes: argA [WP_005282851.1]

5. carbamoyl phosphate synthase;carbamoyl-phosphate synthetase;carbamoyl phosphate synthetase;glutamine-dependent carbamoyl-phosphate synthase;carbamoyl-phosphate synthase (glutamine-hydrolysing) (CARBPSYN-RXN), EC 6.3.5.5
   2 ATP + L-glutamine + hydrogencarbonate + H2O -> 2 ADP + carbamoyl phosphate + L-glutamate + 2 H+ + phosphate  (system)
   Genes: carA [WP_005294819.1]

6. L-ornithine carbamoyltransferase;ornithine carbamoyltransferase, catabolic (ORNCARBAMTRANSFER-RXN), EC 2.1.3.3
   carbamoyl phosphate + L-ornithine <-> L-citrulline + H+ + phosphate  (system)
   Genes: WP_005289883.1

7. arginosuccinate synthetase;argininosuccinate synthase (ARGSUCCINSYN-RXN), EC 6.3.4.5
   ATP + L-aspartate + L-citrulline -> AMP + L-arginino-succinate + diphosphate + H+  (system)
   Genes: WP_005297431.1

8. argininosuccinate lyase;argininosuccinase (ARGSUCCINLYA-RXN), EC 4.3.2.1
   L-arginino-succinate <-> L-arginine + fumarate  (system)
   Genes: WP_005297434.1

Genes: WP_005297431.1, WP_005297434.1, WP_005297491.1, argB, carA, WP_005289883.1, argA, WP_005280607.1